A KEGG organism pathway
Organism: Curtobacterium sp. SGAir0471 (Prokaryotes > Bacteria > Actinomycetota > Curtobacterium) (part 5 of 6)
Projected from a reference pathway through KEGG orthologs, so not all of it need apply to this organism.

[Further reactions]
Guanosine 3'-diphosphate 5'-triphosphate <=> Guanosine 3',5'-bis(diphosphate). Guanosine 3'-diphosphate 5'-triphosphate + H2O <=> Guanosine 3',5'-bis(diphosphate) + Orthophosphate (R03409, EC 3.6.1.11, 3.6.1.40). Catalysed by exopolyphosphatase / guanosine-5'-triphosphate,3'-diphosphate pyrophosphatase: C1N91_01320.
Guanosine 3',5'-bis(diphosphate) <=> GDP. Guanosine 3',5'-bis(diphosphate) + H2O <=> GDP + Diphosphate (R00336, EC 3.1.7.2). Catalysed by GTP diphosphokinase / guanosine-3',5'-bis(diphosphate) 3'-diphosphatase: C1N91_08210.
GDP <=> GTP. GTP + Pyruvate <=> GDP + Phosphoenolpyruvate (R00430, EC 2.7.1.40). Catalysed by pyruvate kinase: pyk.
Guanine <=> GMP. GMP + Diphosphate <=> Guanine + 5-Phospho-alpha-D-ribose 1-diphosphate (R01229, EC 2.4.2.8). Catalysed by hypoxanthine phosphoribosyltransferase: hpt (C1N91_00685).
Xanthine <=> Xanthosine 5'-phosphate. Xanthosine 5'-phosphate + Diphosphate <=> Xanthine + 5-Phospho-alpha-D-ribose 1-diphosphate (R02142, EC 2.4.2.8). Catalysed by hypoxanthine phosphoribosyltransferase: hpt.
Xanthosine 5'-phosphate <=> Xanthosine. Xanthosine 5'-phosphate + H2O <=> Xanthosine + Orthophosphate (R02719, EC 3.1.3.5). Catalysed by 5'-nucleotidase: C1N91_12530; 5'-nucleotidase: C1N91_02350.
Xanthosine <=> Xanthine. Xanthosine + Orthophosphate <=> Xanthine + alpha-D-Ribose 1-phosphate (R02297, EC 2.4.2.1). Catalysed by purine-nucleoside phosphorylase: C1N91_10630.
dGTP <=> dGMP. dGTP + H2O <=> dGMP + Diphosphate (R01855, EC 3.6.1.-). Catalysed by XTP/dITP diphosphohydrolase: rdgB (C1N91_04305).
dGTP <=> Deoxyguanosine. dGTP + H2O <=> Deoxyguanosine + Triphosphate (R01856, EC 3.1.5.1). Catalysed by dGTPase: C1N91_06610.
Deoxyguanosine <=> dGMP. dGMP + H2O <=> Deoxyguanosine + Orthophosphate (R01968, EC 3.1.3.5). Catalysed by 5'-nucleotidase: C1N91_12530; 5'-nucleotidase: C1N91_02350.
Deoxyguanosine <=> Guanine. Deoxyguanosine + Orthophosphate <=> Guanine + 2-Deoxy-D-ribose 1-phosphate (R01969, EC 2.4.2.1). Catalysed by purine-nucleoside phosphorylase: C1N91_10630.
Dihydrofolate <=> Folate. Dihydrofolate + NAD+ <=> Folate + NADH + H+ (R02235, EC 1.5.1.3). Catalysed by dihydrofolate reductase: C1N91_05250.
Folate <=> Tetrahydrofolate. Tetrahydrofolate + 2 NAD+ <=> Folate + 2 NADH + 2 H+ (R00937, EC 1.5.1.3). Catalysed by dihydrofolate reductase: C1N91_05250.
Tetrahydrofolate <=> 10-Formyltetrahydrofolate. 10-Formyltetrahydrofolate + H2O <=> Formate + Tetrahydrofolate (R00944, EC 3.5.1.10). Catalysed by formyltetrahydrofolate deformylase: purU (C1N91_14760).
Folinic acid <=> 5,10-Methenyltetrahydrofolate. ATP + Folinic acid + H+ <=> ADP + Orthophosphate + 5,10-Methenyltetrahydrofolate (R02301, EC 6.3.3.2). Catalysed by 5-formyltetrahydrofolate cyclo-ligase: C1N91_14195.
Tetrahydrofolate <=> 10-Formyltetrahydrofolate. L-Methionyl-tRNA + 10-Formyltetrahydrofolate <=> Tetrahydrofolate + N-Formylmethionyl-tRNA (R03940, EC 2.1.2.9). Catalysed by methionyl-tRNA formyltransferase: C1N91_08840.
Tetrahydrofolate <=> 5,10-Methenyltetrahydrofolate. 5'-Phosphoribosylglycinamide + 5,10-Methenyltetrahydrofolate + H2O <=> 5'-Phosphoribosyl-N-formylglycinamide + Tetrahydrofolate (R04326, EC 2.1.2.2). Catalysed by phosphoribosylglycinamide formyltransferase 1: C1N91_14920.
Folate <=> Tetrahydrofolate. Tetrahydrofolate + 2 NADP+ <=> Folate + 2 NADPH + 2 H+ (R00940, EC 1.5.1.3). Catalysed by dihydrofolate reductase: C1N91_05250.
Dihydrofolate <=> Folate. Dihydrofolate + NADP+ <=> Folate + NADPH + H+ (R02236, EC 1.5.1.3). Catalysed by dihydrofolate reductase: C1N91_05250.
L-Methionine <=> Methanethiol. O-Acetyl-L-homoserine + Methanethiol <=> L-Methionine + Acetate (R00651, EC 2.5.1.49). Catalysed by O-acetylhomoserine (thiol)-lyase: C1N91_09520, C1N91_09670, C1N91_12990.
Thiosulfate <=> Sulfite. Thiosulfate + Cyanide ion <=> Sulfite + Thiocyanate (R01931, EC 2.8.1.1). Catalysed by thiosulfate/3-mercaptopyruvate sulfurtransferase: C1N91_07220, C1N91_13060.
Adenylyl sulfate <=> P1,P4-Bis(5'-adenosyl)tetraphosphate. Adenylyl sulfate + ATP <=> Sulfate + P1,P4-Bis(5'-adenosyl)tetraphosphate (R01618, EC 2.7.7.53). Catalysed by ATP adenylyltransferase: C1N91_08155.
Adenosine <=> Adenine. Adenosine + Orthophosphate <=> Adenine + alpha-D-Ribose 1-phosphate (R01561, EC 2.4.2.1). Catalysed by purine-nucleoside phosphorylase: C1N91_10630.
AMP <=> Adenine. AMP + Diphosphate <=> Adenine + 5-Phospho-alpha-D-ribose 1-diphosphate (R00190, EC 2.4.2.7). Catalysed by adenine phosphoribosyltransferase: C1N91_08145, C1N91_16320.
P1,P4-Bis(5'-adenosyl)tetraphosphate <=> ADP. ADP + ATP <=> Orthophosphate + P1,P4-Bis(5'-adenosyl)tetraphosphate (R00126, EC 2.7.7.53). Catalysed by ATP adenylyltransferase: C1N91_08155.
3',5'-Cyclic AMP <=> AMP. 3',5'-Cyclic AMP + H2O <=> AMP (R00191, EC 3.1.4.53). Catalysed by 3',5'-cyclic-AMP phosphodiesterase: C1N91_08250, C1N91_12030.
dATP <=> dADP. dATP + Pyruvate <=> dADP + Phosphoenolpyruvate (R01138, EC 2.7.1.40). Catalysed by pyruvate kinase: pyk.
dADP <=> dAMP. ATP + dAMP <=> ADP + dADP (R01547, EC 2.7.4.3). Catalysed by adenylate kinase: C1N91_15285.
dAMP <=> Deoxyadenosine. dAMP + H2O <=> Deoxyadenosine + Orthophosphate (R02088, EC 3.1.3.5). Catalysed by 5'-nucleotidase: C1N91_12530; 5'-nucleotidase: C1N91_02350.
Deoxyadenosine <=> Deoxyinosine. Deoxyadenosine + H2O <=> Deoxyinosine + Ammonia (R02556, EC 3.5.4.4). Catalysed by adenosine deaminase: C1N91_10645.
Deoxyadenosine <=> Adenine. Deoxyadenosine + Orthophosphate <=> Adenine + 2-Deoxy-D-ribose 1-phosphate (R02557, EC 2.4.2.1). Catalysed by purine-nucleoside phosphorylase: C1N91_10630.
Dimethyl sulfone <=> Methanesulfonic acid. Dimethyl sulfone + 2 Reduced FMN + 2 Oxygen <=> Methanesulfonic acid + Formaldehyde + 2 FMN + 2 H2O (R10203, EC 1.14.14.35). Catalysed by dimethylsulfone monooxygenase: C1N91_12995.
Methanesulfonic acid <=> Sulfite. Methanesulfonic acid + Reduced FMN + Oxygen <=> FMN + Sulfite + H2O + Formaldehyde (R10206, EC 1.14.14.34, 1.14.14.5). Catalysed by FMN reductase: C1N91_05190, C1N91_11565.
1-(5'-Phosphoribosyl)-5-amino-4-imidazolecarboxamide <=> 5-Amino-4-imidazolecarboxyamide. 1-(5'-Phosphoribosyl)-5-amino-4-imidazolecarboxamide + Diphosphate <=> 5-Amino-4-imidazolecarboxyamide + 5-Phospho-alpha-D-ribose 1-diphosphate (R04378, EC 2.4.2.7). Catalysed by adenine phosphoribosyltransferase: C1N91_08145, C1N91_16320.
Inosine <=> Hypoxanthine. Inosine + H2O <=> Hypoxanthine + D-Ribose (R01770, EC 3.2.2.2). Catalysed by inosine/uridine nucleosidase: rihB (C1N91_01305).
Hypoxanthine <=> Deoxyinosine. Deoxyinosine + Orthophosphate <=> Hypoxanthine + 2-Deoxy-D-ribose 1-phosphate (R02748, EC 2.4.2.1). Catalysed by purine-nucleoside phosphorylase: C1N91_10630.
IMP <=> Hypoxanthine. IMP + Diphosphate <=> Hypoxanthine + 5-Phospho-alpha-D-ribose 1-diphosphate (R01132, EC 2.4.2.8). Catalysed by hypoxanthine phosphoribosyltransferase: hpt.
IMP <=> GMP. IMP + Ammonia + NADP+ <=> GMP + NADPH + H+ (R01134, EC 1.7.1.7). Catalysed by GMP reductase: C1N91_09605.
Dimethylallyl diphosphate <=> tRNA containing 6-isopentenyladenosine. Dimethylallyl diphosphate + tRNA adenine <=> Diphosphate + tRNA containing 6-isopentenyladenosine (R01122, EC 2.5.1.75). Catalysed by tRNA dimethylallyltransferase: C1N91_05320.
3-Methyl-2-oxobutanoic acid <=> [Dihydrolipoyllysine-residue (2-methylpropanoyl)transferase] S-(2-methylpropanoyl)dihydrolipoyllysine. 3-Methyl-2-oxobutanoic acid + Enzyme N6-(lipoyl)lysine <=> [Dihydrolipoyllysine-residue (2-methylpropanoyl)transferase] S-(2-methylpropanoyl)dihydrolipoyllysine + CO2 (R01701, EC 1.2.4.4). Catalysed by 2-oxoisovalerate dehydrogenase E1 component subunit alpha: C1N91_01545; 2-oxoisovalerate dehydrogenase E1 component subunit beta: C1N91_01550.
2-Oxobutanoate <=> 2-(alpha-Hydroxypropyl)thiamine diphosphate. 2-Oxobutanoate + Thiamin diphosphate <=> 2-(alpha-Hydroxypropyl)thiamine diphosphate + CO2 (R10996, EC 1.2.4.4). Catalysed by 2-oxoisovalerate dehydrogenase E1 component subunit alpha: C1N91_01545; 2-oxoisovalerate dehydrogenase E1 component subunit beta: C1N91_01550.
2-(alpha-Hydroxypropyl)thiamine diphosphate <=> Enzyme N6-(S-propyldihydrolipoyl)lysine. 2-(alpha-Hydroxypropyl)thiamine diphosphate + Enzyme N6-(lipoyl)lysine <=> Enzyme N6-(S-propyldihydrolipoyl)lysine + Thiamin diphosphate (R10997, EC 1.2.4.4). Catalysed by 2-oxoisovalerate dehydrogenase E1 component subunit alpha: C1N91_01545; 2-oxoisovalerate dehydrogenase E1 component subunit beta: C1N91_01550.
(S)-3-Methyl-2-oxopentanoic acid <=> [Dihydrolipoyllysine-residue (2-methylpropanoyl)transferase] S-(2-methylbutanoyl)dihydrolipoyllysine. (S)-3-Methyl-2-oxopentanoic acid + Enzyme N6-(lipoyl)lysine <=> [Dihydrolipoyllysine-residue (2-methylpropanoyl)transferase] S-(2-methylbutanoyl)dihydrolipoyllysine + CO2 (R04225, EC 1.2.4.4). Catalysed by 2-oxoisovalerate dehydrogenase E1 component subunit alpha: C1N91_01545; 2-oxoisovalerate dehydrogenase E1 component subunit beta: C1N91_01550.
(S)-2-Methylbutanoyl-CoA <=> [Dihydrolipoyllysine-residue (2-methylpropanoyl)transferase] S-(2-methylbutanoyl)dihydrolipoyllysine. (S)-2-Methylbutanoyl-CoA + Enzyme N6-(dihydrolipoyl)lysine <=> CoA + [Dihydrolipoyllysine-residue (2-methylpropanoyl)transferase] S-(2-methylbutanoyl)dihydrolipoyllysine (R03174, EC 2.3.1.168). Catalysed by 2-oxoisovalerate dehydrogenase E2 component (dihydrolipoyl transacylase): C1N91_01555.
alpha-D-Glucose <=> D-Fructose (R00878, EC 5.3.1.5). Catalysed by xylose isomerase: C1N91_03425.
D-Fructose <=> D-Fructose 6-phosphate. ATP + D-Fructose <=> ADP + D-Fructose 6-phosphate (R00760, EC 2.7.1.4). Catalysed by fructokinase: C1N91_00905.
D-Fructose 1-phosphate <=> Glycerone phosphate. D-Fructose 1-phosphate <=> Glycerone phosphate + D-Glyceraldehyde (R02568, EC 4.1.2.13). Catalysed by fructose-bisphosphate aldolase, class II: C1N91_03785.
D-Fructose 1-phosphate <=> D-Fructose 1,6-bisphosphate. ATP + D-Fructose 1-phosphate <=> ADP + D-Fructose 1,6-bisphosphate (R13203, EC 2.7.1.56). Catalysed by 1-phosphofructokinase: C1N91_02215.
D-Fructose <=> D-Fructose 1-phosphate. Protein N(pi)-phospho-L-histidine + D-Fructose <=> Protein histidine + D-Fructose 1-phosphate (R03232, EC 2.7.1.202). Catalysed by fructose PTS system EIIBC or EIIC component: C1N91_02220.
alpha-D-Glucose <=> beta-D-Glucose (R01602, EC 5.1.3.3). Catalysed by aldose 1-epimerase: C1N91_05020, C1N91_14695.
beta-D-Glucose <=> beta-D-Glucose 6-phosphate. ATP + beta-D-Glucose <=> ADP + beta-D-Glucose 6-phosphate (R01600, EC 2.7.1.2). Catalysed by glucokinase: C1N91_08220; glucokinase: C1N91_00890, C1N91_02760, C1N91_06175.
beta-D-Glucose <=> beta-D-Glucose 6-phosphate. Polyphosphate + beta-D-Glucose <=> Polyphosphate + beta-D-Glucose 6-phosphate (R02187, EC 2.7.1.63). Catalysed by polyphosphate glucokinase: C1N91_06990.
alpha-D-Glucose 6-phosphate <=> alpha-D-Glucose. Protein N(pi)-phospho-L-histidine + D-Glucose <=> Protein histidine + alpha-D-Glucose 6-phosphate (R02738, EC 2.7.1.199). Catalysed by sugar PTS system EIIA component: C1N91_01590.
CTP <=> CMP. CTP + H2O <=> CMP + Diphosphate (R00515, EC 3.6.1.-). Catalysed by nucleoside triphosphate pyrophosphatase: C1N91_10610.
CMP <=> Cytidine. CMP + H2O <=> Cytidine + Orthophosphate (R00511, EC 3.1.3.5). Catalysed by 5'-nucleotidase: C1N91_12530; 5'-nucleotidase: C1N91_02350.
Cytidine <=> Uridine. Cytidine + H2O <=> Uridine + Ammonia (R01878, EC 3.5.4.5). Catalysed by cytidine deaminase: C1N91_10655.
Uridine <=> Uracil. Uridine + H2O <=> Uracil + D-Ribose (R01080, EC 3.2.2.3). Catalysed by inosine/uridine nucleosidase: rihB.
Uracil <=> Cytosine. Cytosine + H2O <=> Uracil + Ammonia (R00974, EC 3.5.4.1). Catalysed by cytosine/creatinine deaminase: C1N91_12425.
CDP <=> CMP. ATP + CMP <=> ADP + CDP (R00512, EC 2.7.4.25). Catalysed by CMP/dCMP kinase: cmk (C1N91_05400).
dCTP <=> dUTP. dCTP + H2O <=> dUTP + Ammonia (R02325, EC 3.5.4.13). Catalysed by dCTP deaminase: C1N91_01785.
dUDP <=> dUMP. ATP + dUMP <=> ADP + dUDP (R02098, EC 2.7.4.9). Catalysed by dTMP kinase: C1N91_10850.
L-Serine <=> Dehydroalanine. L-Serine <=> Dehydroalanine + H2O (R00590, EC 4.3.1.17). Catalysed by L-serine dehydratase: C1N91_15920.
L-Serine <=> L-Cysteine. L-Serine + Hydrogen sulfide <=> L-Cysteine + H2O (R00891, EC 4.2.1.22). Catalysed by cystathionine beta-synthase: C1N91_11055.
L-Serine <=> 5,10-Methylenetetrahydromethanopterin. L-Serine + 5,6,7,8-Tetrahydromethanopterin <=> 5,10-Methylenetetrahydromethanopterin + Glycine + H2O (R09099, EC 2.1.2.1). Catalysed by glycine hydroxymethyltransferase: C1N91_14725.
Chitin <=> N-Acetyl-D-glucosamine. Chitin + H2O <=> N-Acetyl-D-glucosamine + Chitin (R01206, EC 3.2.1.14). Catalysed by chitinase: C1N91_06130.
Chitin <=> Chitobiose. Chitin + H2O <=> Chitobiose + Chitin (R02334, EC 3.2.1.14). Catalysed by chitinase: C1N91_06130.
Chitobiose <=> N-Acetyl-D-glucosamine. Chitobiose + H2O <=> 2 N-Acetyl-D-glucosamine (R00022, EC 3.2.1.52). Catalysed by hexosaminidase: C1N91_00175.
Uroporphyrinogen I <=> Coproporphyrinogen I. Uroporphyrinogen I <=> Coproporphyrinogen I + 4 CO2 (R04972, EC 4.1.1.37). Catalysed by uroporphyrinogen decarboxylase: C1N91_00410.
Protoporphyrin <=> Magnesium protoporphyrin. ATP + Protoporphyrin + Magnesium cation + H2O <=> ADP + Orthophosphate + Magnesium protoporphyrin + 2 H+ (R03877, EC 6.6.1.1). Catalysed by magnesium chelatase subunit I: C1N91_12770.
Heme <=> Heme O. Heme + H2O + trans,trans-Farnesyl diphosphate <=> Heme O + Diphosphate (R07411, EC 2.5.1.141). Catalysed by heme o synthase: C1N91_08605.
Heme O <=> Heme A. Heme O + H2O + 2 Acceptor <=> Heme A + 2 Reduced acceptor (R07412, EC 1.17.99.9). Catalysed by heme a synthase: C1N91_08600.
Heme <=> Biliverdin. Heme + 6 Reduced ferredoxin + 3 Oxygen + 6 H+ <=> Biliverdin + Fe2+ + CO + 6 Oxidized ferredoxin + 3 H2O (R11579, EC 1.14.15.20). Catalysed by heme oxygenase (biliverdin-producing, ferredoxin): C1N91_06935.
Hydroxyproline <=> L-1-Pyrroline-3-hydroxy-5-carboxylate. Hydroxyproline + NAD+ <=> L-1-Pyrroline-3-hydroxy-5-carboxylate + NADH + H+ (R03291, EC 1.5.1.2). Catalysed by pyrroline-5-carboxylate reductase: proC.
Hydroxyproline <=> L-1-Pyrroline-3-hydroxy-5-carboxylate. Hydroxyproline + NADP+ <=> L-1-Pyrroline-3-hydroxy-5-carboxylate + NADPH + H+ (R03293, EC 1.5.1.2). Catalysed by pyrroline-5-carboxylate reductase: proC.
alpha-D-Ribose 1-phosphate <=> D-Ribose 5-phosphate (R01057, EC 5.4.2.2). Catalysed by phosphoglucomutase: C1N91_02970.
UMP <=> UTP. UTP + H2O <=> UMP + Diphosphate (R00662, EC 3.6.1.-). Catalysed by nucleoside triphosphate pyrophosphatase: C1N91_10610.
UMP <=> Uridine. UMP + H2O <=> Uridine + Orthophosphate (R00963, EC 3.1.3.5). Catalysed by 5'-nucleotidase: C1N91_12530; 5'-nucleotidase: C1N91_02350.
UMP <=> Uracil. UMP + Diphosphate <=> Uracil + 5-Phospho-alpha-D-ribose 1-diphosphate (R00966, EC 2.4.2.9). Catalysed by uracil phosphoribosyltransferase: C1N91_11410; pyrimidine operon attenuation protein / uracil phosphoribosyltransferase: C1N91_08910.
Thiamin diphosphate <=> Thiamin monophosphate. Thiamin diphosphate + H2O <=> Thiamin monophosphate + Orthophosphate (R00615, EC 3.6.1.-). Catalysed by ribosome biogenesis GTPase / thiamine phosphate phosphatase: rsgA.
Thiamin diphosphate <=> Thiamin triphosphate. Thiamin diphosphate + ADP <=> Thiamin triphosphate + AMP (R11319, EC 2.7.4.3). Catalysed by adenylate kinase: C1N91_15285.
1-Phosphatidyl-D-myo-inositol <=> Inositol 1-phosphate. 1-Phosphatidyl-D-myo-inositol + H2O <=> Inositol 1-phosphate + 1,2-Diacyl-sn-glycerol (R03332, EC 3.1.4.3). Catalysed by phospholipase C: C1N91_16315.
Inositol 1-phosphate <=> myo-Inositol. Inositol 1-phosphate + H2O <=> myo-Inositol + Orthophosphate (R01185, EC 3.1.3.25). Catalysed by myo-inositol-1(or 4)-monophosphatase: C1N91_04390, C1N91_07445, C1N91_11220.
myo-Inositol <=> 2,4,6/3,5-Pentahydroxycyclohexanone. myo-Inositol + NAD+ <=> 2,4,6/3,5-Pentahydroxycyclohexanone + NADH + H+ (R01183, EC 1.1.1.18). Catalysed by myo-inositol 2-dehydrogenase / D-chiro-inositol 1-dehydrogenase: C1N91_03830.
2,4,6/3,5-Pentahydroxycyclohexanone <=> 3D-3,5/4-Trihydroxycyclohexane-1,2-dione. 2,4,6/3,5-Pentahydroxycyclohexanone <=> 3D-3,5/4-Trihydroxycyclohexane-1,2-dione + H2O (R02782, EC 4.2.1.44). Catalysed by inosose dehydratase: C1N91_03825.
3D-3,5/4-Trihydroxycyclohexane-1,2-dione <=> 5-Deoxy-D-glucuronate. 3D-3,5/4-Trihydroxycyclohexane-1,2-dione + H2O <=> 5-Deoxy-D-glucuronate (R08603, EC 3.7.1.22). Catalysed by 3D-(3,5/4)-trihydroxycyclohexane-1,2-dione acylhydrolase (decyclizing): iolD (C1N91_03820).
5-Deoxy-D-glucuronate <=> 2-Deoxy-5-keto-D-gluconic acid (R08503, EC 5.3.1.30). Catalysed by 5-deoxy-glucuronate isomerase: iolB (C1N91_03815).
Menaquinone <=> Menaquinol. Menaquinone + H+ + NADH <=> Menaquinol + NAD+ (R02964, EC 1.6.5.2). Catalysed by NAD(P)H dehydrogenase (quinone): C1N91_09390; NAD(P)H dehydrogenase (quinone): C1N91_00275.
2-Polyprenyl-6-methoxy-1,4-benzoquinone <=> 2-Polyprenyl-3-methyl-6-methoxy-1,4-benzoquinone. 2-Polyprenyl-6-methoxy-1,4-benzoquinone + S-Adenosyl-L-methionine <=> 2-Polyprenyl-3-methyl-6-methoxy-1,4-benzoquinone + S-Adenosyl-L-homocysteine (R08774). Catalysed by demethylmenaquinone methyltransferase / 2-methoxy-6-polyprenyl-1,4-benzoquinol methylase: C1N91_11255.
Links Ubiquinol and Ubiquinone. 2 Ubiquinol + Oxygen + 4 H+ <=> 2 Ubiquinone + 2 H2O + 4 H+ (R11325, EC 7.1.1.7). Catalysed by cytochrome bd ubiquinol oxidase subunit I: C1N91_06410; cytochrome bd ubiquinol oxidase subunit II: cydB (C1N91_06415).
meso-2,6-Diaminoheptanedioate <=> UDP-N-acetylmuramoyl-L-alanyl-gamma-D-glutamyl-meso-2,6-diaminopimelate. ATP + UDP-N-acetylmuramoyl-L-alanyl-D-glutamate + meso-2,6-Diaminoheptanedioate <=> ADP + Orthophosphate + UDP-N-acetylmuramoyl-L-alanyl-gamma-D-glutamyl-meso-2,6-diaminopimelate (R02788, EC 6.3.2.13). Catalysed by UDP-N-acetylmuramoyl-L-alanyl-D-glutamate--2,6-diaminopimelate ligase: C1N91_06235.
UDP-N-acetylmuramoyl-L-alanyl-gamma-D-glutamyl-meso-2,6-diaminopimelate <=> UDP-N-acetylmuramoyl-L-alanyl-D-glutamyl-6-carboxy-L-lysyl-D-alanyl-D-alanine. ATP + UDP-N-acetylmuramoyl-L-alanyl-gamma-D-glutamyl-meso-2,6-diaminopimelate + D-Alanyl-D-alanine <=> ADP + Orthophosphate + UDP-N-acetylmuramoyl-L-alanyl-D-glutamyl-6-carboxy-L-lysyl-D-alanyl-D-alanine (R04617, EC 6.3.2.10). Catalysed by UDP-N-acetylmuramoyl-tripeptide--D-alanyl-D-alanine ligase: C1N91_06240.
UDP-N-acetylmuramoyl-L-alanyl-D-glutamyl-6-carboxy-L-lysyl-D-alanyl-D-alanine <=> Undecaprenyl-diphospho-N-acetylmuramoyl-L-alanyl-D-glutamyl-meso-2,6-diaminopimeloyl-D-alanyl-D-alanine. UDP-N-acetylmuramoyl-L-alanyl-D-glutamyl-6-carboxy-L-lysyl-D-alanyl-D-alanine + di-trans,poly-cis-Undecaprenyl phosphate <=> UMP + Undecaprenyl-diphospho-N-acetylmuramoyl-L-alanyl-D-glutamyl-meso-2,6-diaminopimeloyl-D-alanyl-D-alanine (R05630, EC 2.7.8.13). Catalysed by phospho-N-acetylmuramoyl-pentapeptide-transferase: C1N91_06245.
Undecaprenyl-diphospho-N-acetylmuramoyl-L-alanyl-D-glutamyl-meso-2,6-diaminopimeloyl-D-alanyl-D-alanine <=> Undecaprenyl-diphospho-N-acetylmuramoyl-(N-acetylglucosamine)-L-alanyl-D-glutamyl-meso-2,6-diaminopimeloyl-D-alanyl-D-alanine. Undecaprenyl-diphospho-N-acetylmuramoyl-L-alanyl-D-glutamyl-meso-2,6-diaminopimeloyl-D-alanyl-D-alanine + UDP-N-acetyl-alpha-D-glucosamine <=> Undecaprenyl-diphospho-N-acetylmuramoyl-(N-acetylglucosamine)-L-alanyl-D-glutamyl-meso-2,6-diaminopimeloyl-D-alanyl-D-alanine + UDP (R05032, EC 2.4.1.227). Catalysed by UDP-N-acetylglucosamine--N-acetylmuramyl-(pentapeptide) pyrophosphoryl-undecaprenol N-acetylglucosamine transferase: C1N91_06260.
Sucrose <=> D-Glucose + D-Fructose. Sucrose + H2O <=> D-Fructose + D-Glucose (R00801, EC 3.2.1.20). Catalysed by alpha-glucosidase: C1N91_01455, C1N91_12065.
UDP-glucose <=> alpha,alpha'-Trehalose 6-phosphate. UDP-glucose + alpha-D-Glucose 6-phosphate <=> UDP + alpha,alpha'-Trehalose 6-phosphate (R02737, EC 2.4.1.15). Catalysed by trehalose 6-phosphate synthase: otsA (C1N91_10190).
alpha,alpha'-Trehalose 6-phosphate <=> alpha,alpha-Trehalose. alpha,alpha'-Trehalose 6-phosphate + H2O <=> alpha,alpha-Trehalose + Orthophosphate (R02778, EC 3.1.3.12). Catalysed by trehalose 6-phosphate phosphatase: otsB (C1N91_10185).
Cellobiose <=> D-Glucose. Cellobiose + H2O <=> 2 D-Glucose (R00306, EC 3.2.1.21). Catalysed by beta-glucosidase: C1N91_13925; beta-glucosidase: C1N91_02020.
Cellulose <=> Cellodextrin. Cellulose + H2O <=> Cellulose + Cellodextrin (R11307, EC 3.2.1.4). Catalysed by endoglucanase: C1N91_05175, C1N91_08140.
Cellodextrin <=> Cellobiose. Cellodextrin + (n-2) H2O <=> (n-2) D-Glucose + Cellobiose (R02887, EC 3.2.1.21). Catalysed by beta-glucosidase: C1N91_13925; beta-glucosidase: C1N91_02020.
Cellodextrin <=> Cellobiose (R11308, EC 3.2.1.4). Catalysed by endoglucanase: C1N91_05175, C1N91_08140.
beta-D-Glucoside <=> D-Glucose. beta-D-Glucoside + H2O <=> D-Glucose + ROH (R03527, EC 3.2.1.21). Catalysed by beta-glucosidase: C1N91_13925; beta-glucosidase: C1N91_02020.
L-Arabinose <=> L-Ribulose (R01761, EC 5.3.1.4). Catalysed by L-arabinose isomerase: C1N91_12180.
O-Succinyl-L-homoserine <=> 2-Oxobutanoate. O-Succinyl-L-homoserine + H2O <=> 2-Oxobutanoate + Succinate + Ammonia (R00999, EC 2.5.1.48). Catalysed by cystathionine gamma-synthase: C1N91_11050.
O-Succinyl-L-homoserine <=> L-Homocysteine. O-Succinyl-L-homoserine + Hydrogen sulfide <=> L-Homocysteine + Succinate (R01288, EC 2.5.1.48). Catalysed by cystathionine gamma-synthase: C1N91_11050.
(Indol-3-yl)acetamide <=> Indole-3-acetate. (Indol-3-yl)acetamide + H2O <=> Indole-3-acetate + Ammonia (R03096, EC 3.5.1.4). Catalysed by amidase: C1N91_03110, C1N91_03915, C1N91_07460, C1N91_08475, C1N91_09355.
3-Hydroxyanthranilate <=> Cinnavalininate. 2 3-Hydroxyanthranilate + 4 Oxygen <=> Cinnavalininate + 2 Superoxide + 2 Hydrogen peroxide + 2 H+ (R02670, EC 1.11.1.21, 1.11.1.6). Catalysed by catalase: C1N91_02630; catalase-peroxidase: katG.
Nicotinate D-ribonucleotide <=> Nicotinate. Nicotinate D-ribonucleotide + Diphosphate + ADP + Orthophosphate <=> Nicotinate + 5-Phospho-alpha-D-ribose 1-diphosphate + ATP + H2O + H+ (R01724, EC 6.3.4.21). Catalysed by nicotinate phosphoribosyltransferase: C1N91_04290.
Nicotinate <=> Nicotinamide. Nicotinamide + H2O <=> Nicotinate + Ammonia (R01268, EC 3.5.1.19). Catalysed by nicotinamidase/pyrazinamidase: C1N91_10820.
Nicotinate D-ribonucleotide <=> Deamino-NAD+. Deamino-NAD+ + H2O <=> AMP + Nicotinate D-ribonucleotide (R03004, EC 3.6.1.22). Catalysed by NAD+ diphosphatase: C1N91_04190.
Nicotinate D-ribonucleotide <=> Nicotinate D-ribonucleoside. Nicotinate D-ribonucleotide + H2O <=> Nicotinate D-ribonucleoside + Orthophosphate (R03346, EC 3.1.3.5). Catalysed by 5'-nucleotidase: C1N91_12530; 5'-nucleotidase: C1N91_02350.
Nicotinate D-ribonucleoside <=> Nicotinate. Nicotinate D-ribonucleoside + Orthophosphate <=> Nicotinate + alpha-D-Ribose 1-phosphate + H+ (R02295, EC 2.4.2.1). Catalysed by purine-nucleoside phosphorylase: C1N91_10630.
NAD+ <=> NADP+. ATP + NAD+ <=> ADP + NADP+ (R00104, EC 2.7.1.23). Catalysed by NAD+ kinase: C1N91_00745, C1N91_14005.
dGDP <=> dGTP. dGTP + Pyruvate <=> dGDP + Phosphoenolpyruvate (R01858, EC 2.7.1.40). Catalysed by pyruvate kinase: pyk.
dGDP <=> dGMP. ATP + dGMP <=> ADP + dGDP (R02090, EC 2.7.4.8). Catalysed by guanylate kinase: C1N91_08875.
dCDP <=> dCMP. ATP + dCMP <=> ADP + dCDP (R01665, EC 2.7.4.25). Catalysed by CMP/dCMP kinase: cmk.
Links Enzyme N6-(lipoyl)lysine + 4-Methyl-2-oxopentanoate and [Dihydrolipoyllysine-residue (2-methylpropanoyl)transferase] S-(3-methylbutanoyl)dihydrolipoyllysine. 4-Methyl-2-oxopentanoate + Enzyme N6-(lipoyl)lysine <=> [Dihydrolipoyllysine-residue (2-methylpropanoyl)transferase] S-(3-methylbutanoyl)dihydrolipoyllysine + CO2 (R01702, EC 1.2.4.4). Catalysed by 2-oxoisovalerate dehydrogenase E1 component subunit alpha: C1N91_01545; 2-oxoisovalerate dehydrogenase E1 component subunit beta: C1N91_01550.
L-Alanine <=> Pyruvate. L-Alanine + NAD+ + H2O <=> Pyruvate + Ammonia + NADH + H+ (R00396, EC 1.4.1.1). Catalysed by alanine dehydrogenase: ald (C1N91_11935).
L-Alanine <=> D-Alanine (R00401, EC 5.1.1.1). Catalysed by alanine racemase: alr (C1N91_15165), alr (C1N91_15170).
2,3-Dihydroxytoluene <=> 2-Hydroxy-6-keto-2,4-heptadienoate. 2,3-Dihydroxytoluene + Oxygen <=> 2-Hydroxy-6-keto-2,4-heptadienoate (R04089, EC 1.13.11.2). Catalysed by catechol 2,3-dioxygenase: C1N91_02640.
4-Guanidinobutanamide <=> 4-Guanidinobutanoate. 4-Guanidinobutanamide + H2O <=> 4-Guanidinobutanoate + Ammonia (R03180, EC 3.5.1.4). Catalysed by amidase: C1N91_03110, C1N91_03915, C1N91_07460, C1N91_08475, C1N91_09355.
Indole <=> L-Tryptophan. L-Serine + Indole <=> L-Tryptophan + H2O (R00674, EC 4.2.1.20). Catalysed by tryptophan synthase alpha chain: C1N91_08780; tryptophan synthase beta chain: trpB.
Pyridoxal phosphate <=> Pyridoxamine phosphate. Pyridoxamine phosphate + H2O + Oxygen <=> Pyridoxal phosphate + Ammonia + Hydrogen peroxide (R00277, EC 1.4.3.5). Catalysed by pyridoxamine 5'-phosphate oxidase: C1N91_12455.
D-Gluconic acid <=> D-Glucono-1,5-lactone. D-Glucono-1,5-lactone + H2O <=> D-Gluconic acid (R01519, EC 3.1.1.17). Catalysed by gluconolactonase: C1N91_01105.
D-Glucono-1,5-lactone <=> beta-D-Glucose. beta-D-Glucose + NAD+ <=> D-Glucono-1,5-lactone + NADH + H+ (R01520, EC 1.1.1.47). Catalysed by glucose 1-dehydrogenase: C1N91_13715.
D-Glucono-1,5-lactone <=> beta-D-Glucose. beta-D-Glucose + NADP+ <=> D-Glucono-1,5-lactone + NADPH + H+ (R01521, EC 1.1.1.47). Catalysed by glucose 1-dehydrogenase: C1N91_13715.
D-Gluconic acid <=> 6-Phospho-D-gluconate. ATP + D-Gluconic acid <=> ADP + 6-Phospho-D-gluconate (R01737, EC 2.7.1.12). Catalysed by gluconokinase: C1N91_03500, C1N91_09470.
O-Phospho-L-serine <=> L-Cysteine. O-Phospho-L-serine + Hydrogen sulfide <=> L-Cysteine + Orthophosphate (R07274, EC 2.5.1.47). Catalysed by cysteine synthase: cysK.
Thymine <=> Thymidine. Thymidine + Orthophosphate <=> Thymine + 2-Deoxy-D-ribose 1-phosphate (R01570, EC 2.4.2.4). Catalysed by thymidine phosphorylase: C1N91_10650.
Thymidine <=> dTMP. ATP + Thymidine <=> ADP + dTMP (R01567, EC 2.7.1.21). Catalysed by thymidine kinase: C1N91_10920.
dTTP <=> dTMP. dTTP + H2O <=> dTMP + Diphosphate (R11323, EC 3.6.1.-). Catalysed by nucleoside triphosphate pyrophosphatase: C1N91_10610.
Thymidine <=> dTMP. dTMP + H2O <=> Thymidine + Orthophosphate (R01569, EC 3.1.3.5). Catalysed by 5'-nucleotidase: C1N91_12530; 5'-nucleotidase: C1N91_02350.
3-Oxopimeloyl-CoA <=> Glutaryl-CoA. 3-Oxopimeloyl-CoA + CoA <=> Glutaryl-CoA + Acetyl-CoA (R05586, EC 2.3.1.16). Catalysed by acetyl-CoA acyltransferase: C1N91_07165.
Biotin <=> Biotinyl-5'-AMP. ATP + Biotin <=> Diphosphate + Biotinyl-5'-AMP (R01074, EC 6.3.4.15). Catalysed by BirA family transcriptional regulator, biotin operon repressor / biotin---[acetyl-CoA-carboxylase] ligase: C1N91_10575.
Biotinyl-5'-AMP <=> Holo-[carboxylase]. Biotinyl-5'-AMP + Apo-[carboxylase] <=> AMP + Holo-[carboxylase] (R05145, EC 6.3.4.15). Catalysed by BirA family transcriptional regulator, biotin operon repressor / biotin---[acetyl-CoA-carboxylase] ligase: C1N91_10575.
(S)-Allantoin <=> (R)(-)-Allantoin (R03925, EC 5.1.99.3). Catalysed by allantoin racemase: C1N91_11830.
Allantoate <=> (S)-Ureidoglycine. Allantoate + H2O <=> (S)-Ureidoglycine + Ammonia + CO2 (R02423, EC 3.5.3.9). Catalysed by allantoate deiminase: C1N91_11815.
HCO3- <=> CO2. HCO3- + H+ <=> CO2 + H2O (R10092, EC 4.2.1.1). Catalysed by carbonic anhydrase: C1N91_03750.
(S)-Ureidoglycine <=> Glycine. (S)-Ureidoglycine + Glyoxylate <=> Glycine + Oxalureate (R10908, EC 2.6.1.112). Catalysed by (S)-ureidoglycine---glyoxylate transaminase: C1N91_11820.
ADP-glucose <=> alpha-Maltose 1-phosphate. ADP-glucose + D-Glucose 1-phosphate <=> ADP + alpha-Maltose 1-phosphate (R11530, EC 2.4.1.342). Catalysed by alpha-maltose-1-phosphate synthase: C1N91_08530.
alpha-Maltose 1-phosphate <=> Amylose. alpha-Maltose 1-phosphate + Amylose(n) <=> Orthophosphate + Amylose(n+2) (R09994, EC 2.4.99.16). Catalysed by starch synthase (maltosyl-transferring): C1N91_09720.
Starch <=> Dextrin. Starch <=> Dextrin + Maltose (R02112, EC 3.2.1.1, 3.2.1.133). Catalysed by cyclomaltodextrinase / maltogenic alpha-amylase / neopullulanase: C1N91_12225; maltose alpha-D-glucosyltransferase / alpha-amylase: treS (C1N91_08510).
Cyclomaltodextrin <=> Maltodextrin. Cyclomaltodextrin + H2O <=> Maltodextrin (R03122, EC 3.2.1.54). Catalysed by cyclomaltodextrinase / maltogenic alpha-amylase / neopullulanase: C1N91_12225.
Maltodextrin <=> Maltose. Maltodextrin + H2O <=> Maltose (R11262, EC 3.2.1.1, 3.2.1.133). Catalysed by cyclomaltodextrinase / maltogenic alpha-amylase / neopullulanase: C1N91_12225; maltose alpha-D-glucosyltransferase / alpha-amylase: treS.
Maltose <=> D-Glucose. Maltose + H2O <=> 2 D-Glucose (R00028, EC 3.2.1.20). Catalysed by alpha-glucosidase: C1N91_01455, C1N91_12065.
Maltose <=> alpha,alpha-Trehalose (R01557, EC 5.4.99.16). Catalysed by maltose alpha-D-glucosyltransferase / alpha-amylase: treS.
Maltose <=> alpha-Maltose 1-phosphate. ATP + Maltose <=> ADP + alpha-Maltose 1-phosphate (R09945, EC 2.7.1.175). Catalysed by maltokinase: C1N91_14145.
S-Adenosyl-L-homocysteine <=> S-Inosyl-L-homocysteine. S-Adenosyl-L-homocysteine + H2O <=> S-Inosyl-L-homocysteine + Ammonia (R00193, EC 3.5.4.28). Catalysed by 5-methylthioadenosine/S-adenosylhomocysteine deaminase: C1N91_12410.
Tetrahydrobiopterin <=> 7,8-Dihydrobiopterin. Tetrahydrobiopterin + NADP+ <=> 7,8-Dihydrobiopterin + NADPH + H+ (R11765, EC 1.5.1.3). Catalysed by dihydrofolate reductase: C1N91_05250.
Naringenin <=> Naringenin 7-O-beta-D-glucoside. Naringenin 7-O-beta-D-glucoside + H2O <=> Naringenin + beta-D-Glucose (R13081, EC 3.2.1.21). Catalysed by beta-glucosidase: C1N91_13925; beta-glucosidase: C1N91_02020.
(S)-4-Hydroxymandelonitrile <=> Dhurrin. Dhurrin + H2O <=> (S)-4-Hydroxymandelonitrile + beta-D-Glucose (R10035, EC 3.2.1.21). Catalysed by beta-glucosidase: C1N91_13925; beta-glucosidase: C1N91_02020.
Reduced FMN <=> FMN. Reduced FMN + NADP+ <=> FMN + NADPH + H+ (R05706, EC 1.5.1.38). Catalysed by FMN reductase: C1N91_05190, C1N91_11565.
Formaldehyde <=> Formate. Formaldehyde + NAD+ + H2O <=> Formate + NADH + H+ (R00604, EC 1.2.1.46). Catalysed by glutathione-independent formaldehyde dehydrogenase: fdhA (C1N91_13205).
D-Galacturonate <=> D-Galactaro-1,5-lactone. D-Galacturonate + NAD+ <=> D-Galactaro-1,5-lactone + NADH + H+ (R10841, EC 1.1.1.203). Catalysed by uronate dehydrogenase: C1N91_02385.

This pathway is Metabolic pathways - Curtobacterium sp. SGAir0471.
KEGG pathway cug01100
